Pathway: Metabolic pathways - Natrinema zhouii (part 2 of 7)
KEGG pathway nay01100
Organism: Natrinema zhouii (Prokaryotes > Archaea > Methanobacteriota > Natrinema)
The steps and any description are KEGG's general ones. This genome's genes are matched to them by orthology.

## Pentose bisphosphate pathway (nucleoside degradation), archaea, nucleoside/NMP => 3-PGA/glycerone phosphate (module M00968, complete in this genome)
Step 9: From the product of step 7: D-Ribulose 1,5-bisphosphate <=> D-Ribulose 1-phosphate. D-Ribulose 1,5-bisphosphate + H2O <=> D-Ribulose 1-phosphate + Orthophosphate (R13090, EC 3.1.3.109). Catalysed by ribulose-1,5-bisphosphate 5-phosphatase: HYG81_06945.
Step 10: D-Ribulose 1-phosphate <=> Glycerone phosphate. D-Ribulose 1-phosphate <=> Glycerone phosphate + Glycolaldehyde (R12696, EC 4.1.2.-). Catalysed by ribulose 1-phosphate aldolase: HYG81_06950.

## Bacterioruberin biosynthesis, archaea, lycopene => bacterioruberin (module M01041, complete in this genome)
Step 1: Lycopene <=> Dihydroisopentenyldehydrorhodopin. Dimethylallyl diphosphate + Lycopene + H2O <=> Dihydroisopentenyldehydrorhodopin + Diphosphate (R12285, EC 2.5.1.150). Catalysed by lycopene elongase/hydratase (dihydrobisanhydrobacterioruberin-forming): HYG81_05195.
Step 2: Dihydroisopentenyldehydrorhodopin <=> Isopentenyldehydrorhodopin. Dihydroisopentenyldehydrorhodopin + Acceptor <=> Isopentenyldehydrorhodopin + Reduced acceptor (R12708, EC 1.3.99.37). Catalysed by 1-hydroxy-2-isopentenylcarotenoid 3,4-desaturase: crtI (HYG81_05200).
Step 3: Isopentenyldehydrorhodopin <=> Dihydrobisanhydrobacterioruberin. Dimethylallyl diphosphate + Isopentenyldehydrorhodopin + H2O <=> Dihydrobisanhydrobacterioruberin + Diphosphate (R12286, EC 2.5.1.150). Catalysed by lycopene elongase/hydratase (dihydrobisanhydrobacterioruberin-forming): HYG81_05195.
Step 4: Dihydrobisanhydrobacterioruberin <=> Bisanhydrobacterioruberin. Dihydrobisanhydrobacterioruberin + Acceptor <=> Bisanhydrobacterioruberin + Reduced acceptor (R12709, EC 1.3.99.37). Catalysed by 1-hydroxy-2-isopentenylcarotenoid 3,4-desaturase: crtI.
Step 5: Bisanhydrobacterioruberin <=> Monoanhydrobacterioruberin. Monoanhydrobacterioruberin <=> Bisanhydrobacterioruberin + H2O (R12712, EC 4.2.1.161). Catalysed by bisanhydrobacterioruberin hydratase: HYG81_05190.
Step 6: Monoanhydrobacterioruberin <=> Bacterioruberin. Bacterioruberin <=> Monoanhydrobacterioruberin + H2O (R12711, EC 4.2.1.161). Catalysed by bisanhydrobacterioruberin hydratase: HYG81_05190.

## Methylcitrate cycle (module M00982, complete in this genome)
Step 1: Oxaloacetate + Propanoyl-CoA <=> 2-Methylcitrate. Reaction R00931. No gene is listed for this step.
Step 2: 2-Methylcitrate <=> 2-Methyl-trans-aconitate. Reaction R11263. No gene is listed for this step.
Step 3: 2-Methyl-trans-aconitate <=> (Z)-But-2-ene-1,2,3-tricarboxylate. Reaction R11264. No gene is listed for this step.
* Alternative to steps 2-3: 2-Methylcitrate <=> (Z)-But-2-ene-1,2,3-tricarboxylate. 2-Methylcitrate <=> (Z)-But-2-ene-1,2,3-tricarboxylate + H2O (R04424, EC 4.2.1.79). Catalysed by 2-methylcitrate dehydratase: HYG81_25815.
Step 4: (Z)-But-2-ene-1,2,3-tricarboxylate <=> (2S,3R)-3-Hydroxybutane-1,2,3-tricarboxylate. (2S,3R)-3-Hydroxybutane-1,2,3-tricarboxylate <=> (Z)-But-2-ene-1,2,3-tricarboxylate + H2O (R04425, EC 4.2.1.99). Catalysed by aconitate hydratase A / 2-methylisocitrate dehydratase: acnA.
Step 5: (2S,3R)-3-Hydroxybutane-1,2,3-tricarboxylate <=> Succinate. (2S,3R)-3-Hydroxybutane-1,2,3-tricarboxylate <=> Pyruvate + Succinate (R00409, EC 4.1.3.30). Catalysed by methylisocitrate lyase: HYG81_24165.
Step 6: Succinate <=> Fumarate. Reaction R02164 (HYG81_15320, HYG81_15315, HYG81_19920, sdhC, HYG81_15310), as in step 8 of module M00009.
Step 7: Fumarate <=> (S)-Malate. Reaction R01082 (HYG81_18440), as in step 9 of module M00009.
Step 8: (S)-Malate <=> Oxaloacetate. Reaction R00342 (mdh), as in step 10 of module M00009.

## Pyrimidine ribonucleotide biosynthesis, UMP => UDP/UTP,CDP/CTP (module M00052, complete in this genome)
Step 1: UMP <=> UDP. ATP + UMP <=> ADP + UDP (R00158, EC 2.7.4.22). Catalysed by uridylate kinase: pyrH (HYG81_08490).
Step 2: UDP <=> UTP. ATP + UDP <=> ADP + UTP (R00156, EC 2.7.4.6). Catalysed by nucleoside-diphosphate kinase: ndk.
Step 3: UTP <=> CTP. ATP + UTP + Ammonia <=> ADP + Orthophosphate + CTP (R00571, EC 6.3.4.2). Catalysed by CTP synthase: pyrG (HYG81_12180). Alternatively: ATP + UTP + L-Glutamine + H2O <=> ADP + Orthophosphate + CTP + L-Glutamate (R00573, EC 6.3.4.2). Catalysed by CTP synthase: pyrG.
Step 4: CTP <=> CDP. ATP + CDP <=> ADP + CTP (R00570, EC 2.7.4.6). Catalysed by nucleoside-diphosphate kinase: ndk.

## Ornithine biosynthesis, mediated by LysW, glutamate => ornithine (module M00763, complete in this genome)
Step 1: L-Glutamate <=> LysW-L-glutamate. L-Glutamate + alpha-Aminoadipate carrier protein LysW + ATP <=> LysW-L-glutamate + ADP + Orthophosphate (R10929, EC 6.3.2.60). Catalysed by glutamate---[amino group carrier protein] ligase: lysX (HYG81_11420).
Step 2: LysW-L-glutamate <=> LysW-L-glutamyl 5-phosphate. LysW-L-glutamate + ATP <=> LysW-L-glutamyl 5-phosphate + ADP (R10930, EC 2.7.2.19). Catalysed by [amino group carrier protein]-L-2-aminoadipate/L-glutamate 6-kinase: HYG81_11430.
Step 3: LysW-L-glutamyl 5-phosphate <=> LysW-L-glutamate 5-semialdehyde. LysW-L-glutamyl 5-phosphate + NADPH + H+ <=> LysW-L-glutamate 5-semialdehyde + NADP+ + Orthophosphate (R10931, EC 1.2.1.106). Catalysed by [amino group carrier protein]-6-phospho-L-2-aminoadipate/5-phospho-L-glutamate reductase: argC (HYG81_11425).
Step 4: LysW-L-glutamate 5-semialdehyde <=> LysW-L-ornithine. LysW-L-glutamate 5-semialdehyde + L-Glutamate <=> LysW-L-ornithine + 2-Oxoglutarate (R10932, EC 2.6.1.-). Catalysed by [amino-group carrier protein]-gamma-(L-lysyl/L-ornithyl)-L-glutamate aminotransferase: HYG81_11435.
Step 5: LysW-L-ornithine <=> L-Ornithine. LysW-L-ornithine + H2O <=> L-Ornithine + alpha-Aminoadipate carrier protein LysW (R10933, EC 3.5.1.132). Catalysed by [amino group carrier protein]-lysine/ornithine hydrolase: HYG81_11440.

## Molybdenum cofactor biosynthesis, GTP => molybdenum cofactor (module M00880, complete in this genome)
Step 1: GTP <=> (8S)-3',8-Cyclo-7,8-dihydroguanosine 5'-triphosphate. GTP + S-Adenosyl-L-methionine + Reduced acceptor <=> (8S)-3',8-Cyclo-7,8-dihydroguanosine 5'-triphosphate + 5'-Deoxyadenosine + L-Methionine + Acceptor (R09394, EC 4.1.99.22). Catalysed by GTP 3',8-cyclase: moaA (HYG81_01105).
Step 2: (8S)-3',8-Cyclo-7,8-dihydroguanosine 5'-triphosphate <=> Precursor Z. (8S)-3',8-Cyclo-7,8-dihydroguanosine 5'-triphosphate + H2O <=> Precursor Z + Diphosphate (R11372, EC 4.6.1.17). Catalysed by cyclic pyranopterin monophosphate synthase: moaC (HYG81_03885).
Step 3: Precursor Z <=> Molybdopterin. Precursor Z + 2 Thiocarboxy-[sulfur-carrier protein] <=> Molybdopterin + 2 Sulfur-carrier protein (R09395, EC 2.8.1.12). Catalysed by molybdopterin synthase catalytic subunit: HYG81_08480.
Step 4: Molybdopterin <=> Adenylated molybdopterin. ATP + Molybdopterin <=> Diphosphate + Adenylated molybdopterin (R09726, EC 2.7.7.75). Catalysed by molybdopterin adenylyltransferase: HYG81_12200, HYG81_13470.
Step 5: Adenylated molybdopterin <=> Molybdoenzyme molybdenum cofactor. Adenylated molybdopterin + Molybdate <=> Molybdoenzyme molybdenum cofactor + AMP + H2O (R09735, EC 2.10.1.1). Catalysed by molybdopterin molybdotransferase: HYG81_08355, HYG81_08380.

## Biotin biosynthesis, BioU pathway, pimeloyl-ACP/CoA => biotin (module M00950, complete in this genome)
Step 1: Pimeloyl-[acyl-carrier protein] <=> 8-Amino-7-oxononanoate. Pimeloyl-[acyl-carrier protein] + L-Alanine <=> 8-Amino-7-oxononanoate + Acyl-carrier protein + CO2 (R10124, EC 2.3.1.47). Catalysed by 8-amino-7-oxononanoate synthase: HYG81_00660.
Step 2: New starting compound: Pimeloyl-CoA <=> 8-Amino-7-oxononanoate. Pimeloyl-CoA + L-Alanine <=> 8-Amino-7-oxononanoate + CoA + CO2 (R03210, EC 2.3.1.47). Catalysed by 8-amino-7-oxononanoate synthase: HYG81_00660.
Step 3: 8-Amino-7-oxononanoate <=> 8-Amino-7-(carboxyamino)nonanoate. 8-Amino-7-oxononanoate + Protein lysine + CO2 <=> 8-Amino-7-(carboxyamino)nonanoate + [Protein]-(S)-2-amino-6-oxohexanoate (R12935, EC 2.6.1.121). Catalysed by 8-amino-7-oxononanoate carboxylating dehydrogenase: HYG81_00655.
Step 4: 8-Amino-7-(carboxyamino)nonanoate <=> Dethiobiotin. 8-Amino-7-(carboxyamino)nonanoate + ATP <=> Dethiobiotin + ADP + Orthophosphate (R12934, EC 6.3.3.3). Catalysed by dethiobiotin synthetase: bioD (HYG81_00665).
Step 5: Dethiobiotin <=> Biotin. Dethiobiotin + Sulfur donor + 2 S-Adenosyl-L-methionine + 2 e- + 2 H+ <=> Biotin + 2 L-Methionine + 2 5'-Deoxyadenosine (R01078, EC 2.8.1.6). Catalysed by biotin synthase: bioB (HYG81_00650).

## Thiamine biosynthesis, archaea, AIR (+ NAD+) => TMP/TPP (module M00896, complete in this genome)
Step 1: Glycine + NAD+ <=> ADP-5-ethyl-4-methylthiazole-2-carboxylate. NAD+ + Glycine + Hydrogen sulfide <=> Nicotinamide + ADP-5-ethyl-4-methylthiazole-2-carboxylate + 3 H2O (R12026, EC 2.4.2.59). Catalysed by sulfide-dependent adenosine diphosphate thiazole synthase: HYG81_16885.
Step 2: ADP-5-ethyl-4-methylthiazole-2-carboxylate <=> 2-(2-Carboxy-4-methylthiazol-5-yl)ethyl phosphate. Reaction R10711. No gene is listed for this step.
Step 3: New starting compound: Aminoimidazole ribotide <=> 4-Amino-2-methyl-5-(phosphooxymethyl)pyrimidine. Aminoimidazole ribotide + S-Adenosyl-L-methionine <=> 4-Amino-2-methyl-5-(phosphooxymethyl)pyrimidine + 5'-Deoxyadenosine + L-Methionine + Formate + CO (R03472, EC 4.1.99.17). Catalysed by phosphomethylpyrimidine synthase: thiC (HYG81_17665).
Step 4: 4-Amino-2-methyl-5-(phosphooxymethyl)pyrimidine <=> 4-Amino-5-hydroxymethyl-2-methylpyrimidine diphosphate. ATP + 4-Amino-2-methyl-5-(phosphooxymethyl)pyrimidine <=> ADP + 4-Amino-5-hydroxymethyl-2-methylpyrimidine diphosphate (R04509, EC 2.7.4.7). Catalysed by hydroxymethylpyrimidine kinase / phosphomethylpyrimidine kinase / thiamine-phosphate diphosphorylase: thiD (HYG81_07270).
Step 5: 4-Amino-5-hydroxymethyl-2-methylpyrimidine diphosphate + 2-(2-Carboxy-4-methylthiazol-5-yl)ethyl phosphate <=> Thiamin monophosphate. 4-Amino-5-hydroxymethyl-2-methylpyrimidine diphosphate + 2-(2-Carboxy-4-methylthiazol-5-yl)ethyl phosphate <=> Thiamin monophosphate + Diphosphate + CO2 (R10712, EC 2.5.1.3). Catalysed by thiamine-phosphate pyrophosphorylase: thiE (HYG81_11275); hydroxymethylpyrimidine kinase / phosphomethylpyrimidine kinase / thiamine-phosphate diphosphorylase: thiD.
Step 6: Thiamin monophosphate <=> Thiamin diphosphate. ATP + Thiamin monophosphate <=> ADP + Thiamin diphosphate (R00617, EC 2.7.4.16). Catalysed by thiamine-monophosphate kinase: thiL (HYG81_08465).

## Adenine ribonucleotide biosynthesis, IMP => ADP,ATP (module M00049, complete in this genome)
Step 1: IMP <=> N6-(1,2-Dicarboxyethyl)-AMP. GTP + IMP + L-Aspartate <=> GDP + Orthophosphate + N6-(1,2-Dicarboxyethyl)-AMP (R01135, EC 6.3.4.4). Catalysed by adenylosuccinate synthase: HYG81_16065.
Step 2: N6-(1,2-Dicarboxyethyl)-AMP <=> AMP. N6-(1,2-Dicarboxyethyl)-AMP <=> Fumarate + AMP (R01083, EC 4.3.2.2). Catalysed by adenylosuccinate lyase: purB.
Step 3: AMP <=> ADP. ATP + AMP <=> 2 ADP (R00127, EC 2.7.4.3). Catalysed by adenylate kinase: HYG81_05790; adenylate kinase: HYG81_00875.
Step 4: ADP <=> ATP. ATP + NDP <=> ADP + Nucleoside triphosphate (R00331, EC 2.7.4.6). Catalysed by nucleoside-diphosphate kinase: ndk.

## Isoleucine biosynthesis, pyruvate => 2-oxobutanoate (module M00535, complete in this genome)
Step 1: Pyruvate <=> (R)-2-Methylmalate. Acetyl-CoA + Pyruvate + H2O <=> (R)-2-Methylmalate + CoA (R07399, EC 2.3.3.21). Catalysed by (R)-citramalate synthase: HYG81_02070.
Step 2: (R)-2-Methylmalate <=> 2-Methylmaleate. (R)-2-Methylmalate <=> 2-Methylmaleate + H2O (R03896, EC 4.2.1.35). Catalysed by 3-isopropylmalate/(R)-2-methylmalate dehydratase large subunit: leuC (HYG81_06330), HYG81_19295; 3-isopropylmalate/(R)-2-methylmalate dehydratase small subunit: leuD (HYG81_06325), HYG81_19290.
Step 3: 2-Methylmaleate <=> D-erythro-3-Methylmalate. 2-Methylmaleate + H2O <=> D-erythro-3-Methylmalate (R03898, EC 4.2.1.35). Catalysed by 3-isopropylmalate/(R)-2-methylmalate dehydratase large subunit: leuC, HYG81_19295; 3-isopropylmalate/(R)-2-methylmalate dehydratase small subunit: leuD, HYG81_19290.
Step 4: D-erythro-3-Methylmalate <=> 2-Oxobutanoate. 2-Oxobutanoate + CO2 + NADH + H+ <=> D-erythro-3-Methylmalate + NAD+ (R00994, EC 1.1.1.85). Catalysed by 3-isopropylmalate dehydrogenase: leuB (HYG81_06315).

## Glycine cleavage system (module M00621, complete in this genome)
Step 1: Glycine + Lipoylprotein <=> [Protein]-S8-aminomethyldihydrolipoyllysine + CO2 (R03425, EC 1.4.4.2). Catalysed by glycine cleavage system P protein (glycine dehydrogenase) subunit 1: gcvPA (HYG81_01805); glycine cleavage system P protein (glycine dehydrogenase) subunit 2: gcvPB (HYG81_01800).
Step 2: [Protein]-S8-aminomethyldihydrolipoyllysine + Tetrahydrofolate <=> Dihydrolipoylprotein + 5,10-Methylenetetrahydrofolate + Ammonia (R04125, EC 2.1.2.10). Catalysed by glycine cleavage system T protein (aminomethyltransferase): gcvT (HYG81_01855), HYG81_08540.
Step 3: Dihydrolipoylprotein <=> Lipoylprotein. Dihydrolipoylprotein + NAD+ <=> Lipoylprotein + NADH + H+ (R03815, EC 1.8.1.4). Catalysed by dihydrolipoyl dehydrogenase: lpdA.
Step 4: From the substrate of step 2: Glycine + Tetrahydrofolate <=> Ammonia + 5,10-Methylenetetrahydrofolate. Glycine + Tetrahydrofolate + NAD+ <=> 5,10-Methylenetetrahydrofolate + Ammonia + CO2 + NADH + H+ (R01221, EC 1.4.1.27). Catalysed by glycine cleavage system P protein (glycine dehydrogenase) subunit 1: gcvPA; glycine cleavage system P protein (glycine dehydrogenase) subunit 2: gcvPB; dihydrolipoyl dehydrogenase: lpdA; glycine cleavage system T protein (aminomethyltransferase): gcvT, HYG81_08540; glycine cleavage system H protein: gcvH (HYG81_01860).

## Leucine biosynthesis, 2-oxoisovalerate => 2-oxoisocaproate (module M00432, complete in this genome)
Step 1: 3-Methyl-2-oxobutanoic acid + Acetyl-CoA <=> alpha-Isopropylmalate. alpha-Isopropylmalate + CoA <=> Acetyl-CoA + 3-Methyl-2-oxobutanoic acid + H2O (R01213, EC 2.3.3.13). Catalysed by 2-isopropylmalate synthase: HYG81_06355.
Step 2: alpha-Isopropylmalate => (2R,3S)-3-Isopropylmalate. alpha-Isopropylmalate <=> 2-Isopropylmaleate + H2O (R03968, EC 4.2.1.33). Catalysed by 3-isopropylmalate/(R)-2-methylmalate dehydratase large subunit: leuC, HYG81_19295; 3-isopropylmalate/(R)-2-methylmalate dehydratase small subunit: leuD, HYG81_19290. Then: (2R,3S)-3-Isopropylmalate <=> 2-Isopropylmaleate + H2O (R04001, EC 4.2.1.33). Catalysed by 3-isopropylmalate/(R)-2-methylmalate dehydratase large subunit: leuC, HYG81_19295; 3-isopropylmalate/(R)-2-methylmalate dehydratase small subunit: leuD, HYG81_19290.
Step 3: (2R,3S)-3-Isopropylmalate <=> 4-Methyl-2-oxopentanoate. (2R,3S)-3-Isopropylmalate + NAD+ <=> (2S)-2-Isopropyl-3-oxosuccinate + NADH + H+ (R04426, EC 1.1.1.85). Catalysed by 3-isopropylmalate dehydrogenase: leuB. Then: 4-Methyl-2-oxopentanoate + CO2 <=> (2S)-2-Isopropyl-3-oxosuccinate (R01652). Non-enzymatic.

## UDP-GlcNAc biosynthesis, prokaryotes, Fru-6P => UDP-GlcNAc (module M00909, complete in this genome)
Step 1: D-Fructose 6-phosphate <=> D-Glucosamine 6-phosphate. L-Glutamine + D-Fructose 6-phosphate <=> L-Glutamate + D-Glucosamine 6-phosphate (R00768, EC 2.6.1.16). Catalysed by glutamine---fructose-6-phosphate transaminase (isomerizing): glmS (HYG81_03765), glmS (HYG81_03900), glmS (HYG81_05505), glmS (HYG81_17335).
Step 2: D-Glucosamine 6-phosphate <=> alpha-D-Glucosamine 1-phosphate. alpha-D-Glucosamine 1-phosphate <=> D-Glucosamine 6-phosphate (R02060, EC 5.4.2.10). Catalysed by phosphoglucosamine mutase: glmM (HYG81_03755), glmM (HYG81_17235).
Step 3: alpha-D-Glucosamine 1-phosphate <=> N-Acetyl-alpha-D-glucosamine 1-phosphate. Acetyl-CoA + alpha-D-Glucosamine 1-phosphate <=> CoA + N-Acetyl-alpha-D-glucosamine 1-phosphate (R05332, EC 2.3.1.157). Catalysed by UDP-N-acetylglucosamine diphosphorylase / glucose-1-phosphate thymidylyltransferase / UDP-N-acetylgalactosamine diphosphorylase / glucosamine-1-phosphate N-acetyltransferase / galactosamine-1-phosphate N-acetyltransferase: HYG81_16615.
Step 4: N-Acetyl-alpha-D-glucosamine 1-phosphate <=> UDP-N-acetyl-alpha-D-glucosamine. UTP + N-Acetyl-alpha-D-glucosamine 1-phosphate <=> Diphosphate + UDP-N-acetyl-alpha-D-glucosamine (R00416, EC 2.7.7.23). Catalysed by UDP-N-acetylglucosamine diphosphorylase / glucose-1-phosphate thymidylyltransferase / UDP-N-acetylgalactosamine diphosphorylase / glucosamine-1-phosphate N-acetyltransferase / galactosamine-1-phosphate N-acetyltransferase: HYG81_16615.

## Thiamine salvage pathway, HMP/HET => TMP (module M00899, complete in this genome)
Step 1: 5-(2-Hydroxyethyl)-4-methylthiazole <=> 4-Methyl-5-(2-phosphooxyethyl)thiazole. ATP + 5-(2-Hydroxyethyl)-4-methylthiazole <=> ADP + 4-Methyl-5-(2-phosphooxyethyl)thiazole (R04448, EC 2.7.1.50). Catalysed by hydroxyethylthiazole kinase: thiM (HYG81_11280).
Step 2: New starting compound: 4-Amino-5-hydroxymethyl-2-methylpyrimidine <=> 4-Amino-2-methyl-5-(phosphooxymethyl)pyrimidine. ATP + 4-Amino-5-hydroxymethyl-2-methylpyrimidine <=> ADP + 4-Amino-2-methyl-5-(phosphooxymethyl)pyrimidine (R03471, EC 2.7.1.49). Catalysed by hydroxymethylpyrimidine kinase / phosphomethylpyrimidine kinase / thiamine-phosphate diphosphorylase: thiD.
Step 3: 4-Amino-2-methyl-5-(phosphooxymethyl)pyrimidine <=> 4-Amino-5-hydroxymethyl-2-methylpyrimidine diphosphate. Reaction R04509 (thiD), as in step 4 of module M00896.
Step 4: 4-Amino-5-hydroxymethyl-2-methylpyrimidine diphosphate + 4-Methyl-5-(2-phosphooxyethyl)thiazole <=> Thiamin monophosphate. 4-Amino-5-hydroxymethyl-2-methylpyrimidine diphosphate + 4-Methyl-5-(2-phosphooxyethyl)thiazole <=> Diphosphate + Thiamin monophosphate (R03223, EC 2.5.1.3). Catalysed by thiamine-phosphate pyrophosphorylase: thiE; hydroxymethylpyrimidine kinase / phosphomethylpyrimidine kinase / thiamine-phosphate diphosphorylase: thiD.

## C10-C20 isoprenoid biosynthesis, bacteria (module M00364, complete in this genome)
Step 1: Dimethylallyl diphosphate + Isopentenyl diphosphate <=> Geranyl diphosphate. Dimethylallyl diphosphate + Isopentenyl diphosphate <=> Diphosphate + Geranyl diphosphate (R01658, EC 2.5.1.1). Catalysed by geranylgeranyl diphosphate synthase, type I: HYG81_00990, HYG81_08780, HYG81_17105, HYG81_22130, HYG81_24925.
Step 2: Geranyl diphosphate + Isopentenyl diphosphate <=> trans,trans-Farnesyl diphosphate. Geranyl diphosphate + Isopentenyl diphosphate <=> Diphosphate + trans,trans-Farnesyl diphosphate (R02003, EC 2.5.1.10). Catalysed by geranylgeranyl diphosphate synthase, type I: HYG81_00990, HYG81_08780, HYG81_17105, HYG81_22130, HYG81_24925.
Step 3: trans,trans-Farnesyl diphosphate + Isopentenyl diphosphate <=> Geranylgeranyl diphosphate. trans,trans-Farnesyl diphosphate + Isopentenyl diphosphate <=> Diphosphate + Geranylgeranyl diphosphate (R02061, EC 2.5.1.29). Catalysed by geranylgeranyl diphosphate synthase, type I: HYG81_00990, HYG81_08780, HYG81_17105, HYG81_22130, HYG81_24925.

## Proline biosynthesis, glutamate => proline (module M00015, complete in this genome)
Step 1: L-Glutamate <=> L-Glutamyl 5-phosphate. ATP + L-Glutamate <=> ADP + L-Glutamyl 5-phosphate (R00239, EC 2.7.2.11). Catalysed by glutamate 5-kinase: proB (HYG81_05570).
Step 2: L-Glutamyl 5-phosphate <=> L-Glutamate 5-semialdehyde. L-Glutamate 5-semialdehyde + Orthophosphate + NADP+ <=> L-Glutamyl 5-phosphate + NADPH + H+ (R03313, EC 1.2.1.41). Catalysed by glutamate-5-semialdehyde dehydrogenase: HYG81_05575.
Step 3: L-Glutamate 5-semialdehyde <=> (S)-1-Pyrroline-5-carboxylate. L-Glutamate 5-semialdehyde <=> (S)-1-Pyrroline-5-carboxylate + H2O (R03314). Non-enzymatic.
Step 4: (S)-1-Pyrroline-5-carboxylate <=> L-Proline. L-Proline + NADP+ <=> (S)-1-Pyrroline-5-carboxylate + NADPH + H+ (R01251, EC 1.5.1.2). Catalysed by pyrroline-5-carboxylate reductase: proC (HYG81_05565).

## Propanoyl-CoA metabolism, propanoyl-CoA => succinyl-CoA (module M00741, complete in this genome)
Step 1: Propanoyl-CoA <=> (S)-Methylmalonyl-CoA. ATP + Propanoyl-CoA + HCO3- <=> ADP + Orthophosphate + (S)-Methylmalonyl-CoA (R01859, EC 6.4.1.3). Catalysed by acetyl-CoA/propionyl-CoA/long-chain acyl-CoA carboxylase, biotin carboxylase, biotin carboxyl carrier protein: HYG81_14435; acetyl-CoA/propionyl-CoA carboxylase carboxyl transferase subunit: HYG81_14450; acetyl-CoA/propionyl-CoA carboxylase, PccX subunit: HYG81_14445.
Step 2: (S)-Methylmalonyl-CoA <=> (R)-Methylmalonyl-CoA. (R)-Methylmalonyl-CoA <=> (S)-Methylmalonyl-CoA (R02765, EC 5.1.99.1). Catalysed by methylmalonyl-CoA/ethylmalonyl-CoA epimerase: mce (HYG81_02440), HYG81_24775.
Step 3: (R)-Methylmalonyl-CoA <=> Succinyl-CoA (R00833, EC 5.4.99.2). Catalysed by methylmalonyl-CoA mutase, N-terminal domain: HYG81_02455, HYG81_17130, HYG81_22575, HYG81_23685; methylmalonyl-CoA mutase, C-terminal domain: HYG81_16855, HYG81_22580.

## Pyruvate oxidation, pyruvate => acetyl-CoA (module M00307, complete in this genome)
Step 1: Pyruvate + Thiamin diphosphate => 2-(alpha-Hydroxyethyl)thiamine diphosphate. Pyruvate + Thiamin diphosphate <=> 2-(alpha-Hydroxyethyl)thiamine diphosphate + CO2 (R00014, EC 1.2.4.1, 2.2.1.6). Catalysed by pyruvate dehydrogenase E1 component subunit alpha: pdhA (HYG81_08560), pdhA (HYG81_09485); pyruvate dehydrogenase E1 component subunit beta: HYG81_09480, HYG81_18735; acetolactate synthase I/II/III large subunit: ilvB, HYG81_13730, HYG81_23065, HYG81_24760; acetolactate synthase I/III small subunit: ilvN.
Step 2: 2-(alpha-Hydroxyethyl)thiamine diphosphate + Enzyme N6-(lipoyl)lysine <=> [Dihydrolipoyllysine-residue acetyltransferase] S-acetyldihydrolipoyllysine + Thiamin diphosphate (R03270, EC 1.2.4.1). Catalysed by pyruvate dehydrogenase E1 component subunit alpha: pdhA; pyruvate dehydrogenase E1 component subunit beta: HYG81_09480, HYG81_18735.
Step 3: [Dihydrolipoyllysine-residue acetyltransferase] S-acetyldihydrolipoyllysine => Acetyl-CoA + Enzyme N6-(dihydrolipoyl)lysine. Acetyl-CoA + Enzyme N6-(dihydrolipoyl)lysine <=> CoA + [Dihydrolipoyllysine-residue acetyltransferase] S-acetyldihydrolipoyllysine (R02569, EC 2.3.1.12). Catalysed by pyruvate dehydrogenase E2 component (dihydrolipoyllysine-residue acetyltransferase): HYG81_09475.
* Alternative to steps 1-3: Pyruvate <=> Acetyl-CoA. Pyruvate + CoA + NAD+ <=> Acetyl-CoA + CO2 + NADH + H+ (R00209, EC 1.2.1.104). Catalysed by pyruvate dehydrogenase E1 component subunit alpha: pdhA; pyruvate dehydrogenase E1 component subunit beta: HYG81_09480, HYG81_18735; dihydrolipoyl dehydrogenase: lpdA; pyruvate dehydrogenase E2 component (dihydrolipoyllysine-residue acetyltransferase): HYG81_09475. Alternatively: 2 Reduced ferredoxin + Acetyl-CoA + CO2 + 2 H+ <=> 2 Oxidized ferredoxin + Pyruvate + CoA (R01196, EC 1.2.7.1, 1.2.7.11). Catalysed by pyruvate ferredoxin oxidoreductase alpha subunit: HYG81_16405; pyruvate ferredoxin oxidoreductase beta subunit: HYG81_16410; 2-oxoglutarate/2-oxoacid ferredoxin oxidoreductase subunit alpha: HYG81_02420; 2-oxoglutarate/2-oxoacid ferredoxin oxidoreductase subunit beta: HYG81_02415.
Step 4: Enzyme N6-(dihydrolipoyl)lysine <=> Enzyme N6-(lipoyl)lysine. Reaction R07618 (lpdA), as in step 6 of module M00009.

## Arginine biosynthesis, ornithine => arginine (module M00844, complete in this genome)
Step 1: Carbamoyl phosphate + L-Ornithine <=> L-Citrulline. Carbamoyl phosphate + L-Ornithine <=> Orthophosphate + L-Citrulline (R01398, EC 2.1.3.3). Catalysed by ornithine carbamoyltransferase: argF (HYG81_11445).
Step 2: L-Citrulline + L-Aspartate <=> N-(L-Arginino)succinate. ATP + L-Citrulline + L-Aspartate <=> AMP + Diphosphate + N-(L-Arginino)succinate (R01954, EC 6.3.4.5). Catalysed by argininosuccinate synthase: HYG81_11405.
Step 3: N-(L-Arginino)succinate <=> L-Arginine + Fumarate. N-(L-Arginino)succinate <=> Fumarate + L-Arginine (R01086, EC 4.3.2.1). Catalysed by argininosuccinate lyase: argH (HYG81_11410).

## Cysteine biosynthesis, serine => cysteine (module M00021, complete in this genome)
Step 1: L-Serine <=> O-Acetyl-L-serine. L-Serine + Acetyl-CoA <=> O-Acetyl-L-serine + CoA (R00586, EC 2.3.1.30). Catalysed by serine O-acetyltransferase: cysE (HYG81_10730).
Step 2: O-Acetyl-L-serine + Hydrogen sulfide <=> L-Cysteine. O-Acetyl-L-serine + Hydrogen sulfide <=> L-Cysteine + Acetate (R00897, EC 2.5.1.47). Catalysed by cysteine synthase: HYG81_14195, HYG81_15960.

## Cysteine biosynthesis, homocysteine + serine => cysteine (module M00338, complete in this genome)
Step 1: L-Serine + L-Homocysteine <=> L-Cystathionine. L-Serine + L-Homocysteine <=> L-Cystathionine + H2O (R01290, EC 4.2.1.22). Catalysed by cystathionine beta-synthase: HYG81_05465.
Step 2: L-Cystathionine <=> L-Cysteine. L-Cystathionine + H2O <=> L-Cysteine + Ammonia + 2-Oxobutanoate (R01001, EC 4.4.1.1). Catalysed by cystathionine gamma-lyase: HYG81_03130, HYG81_19965, HYG81_19985.

## Assimilatory nitrate reduction, nitrate => ammonia (module M00531, complete in this genome)
Step 1: Nitrate <=> Nitrite. Nitrite + Acceptor + H2O <=> Nitrate + Reduced acceptor (R00798, EC 1.7.99.-). Catalysed by assimilatory nitrate reductase catalytic subunit: HYG81_09910.
Step 2: Nitrite <=> Ammonia. Ammonia + 2 H2O + 6 Oxidized ferredoxin <=> Nitrite + 6 Reduced ferredoxin + 6 H+ (R00790, EC 1.7.7.1). Catalysed by ferredoxin-nitrite reductase: HYG81_02905, HYG81_09900, HYG81_11245.

## UDP-ManNAcA biosynthesis, UDP-GlcNAc => UDP-ManNAcA (module M01014, complete in this genome)
Step 1: UDP-N-acetyl-alpha-D-glucosamine <=> UDP-N-acetyl-D-mannosamine (R00420, EC 5.1.3.14). Catalysed by UDP-N-acetylglucosamine 2-epimerase (non-hydrolysing): wecB (HYG81_03960).
Step 2: UDP-N-acetyl-D-mannosamine <=> UDP-N-acetyl-D-mannosaminouronate. UDP-N-acetyl-D-mannosamine + 2 NAD+ + H2O <=> UDP-N-acetyl-D-mannosaminouronate + 2 NADH + 2 H+ (R03317, EC 1.1.1.336). Catalysed by UDP-N-acetyl-D-mannosaminuronic acid dehydrogenase: HYG81_03570, HYG81_03970.

## beta-Oxidation (module M00087, partly present)
Step 1: Palmitoyl-CoA <=> trans-Hexadec-2-enoyl-CoA. Palmitoyl-CoA + FAD <=> trans-Hexadec-2-enoyl-CoA + FADH2 (R01279, EC 1.3.8.7). Catalysed by acyl-CoA dehydrogenase: HYG81_11925, HYG81_23815.
Step 2: trans-Hexadec-2-enoyl-CoA <=> (S)-3-Hydroxyhexadecanoyl-CoA. Reaction R04738. No gene is listed for this step.
Step 3: (S)-3-Hydroxyhexadecanoyl-CoA <=> 3-Oxopalmitoyl-CoA. Reaction R04737. No gene is listed for this step.
Step 4: 3-Oxopalmitoyl-CoA <=> Tetradecanoyl-CoA + Acetyl-CoA. Tetradecanoyl-CoA + Acetyl-CoA <=> CoA + 3-Oxopalmitoyl-CoA (R03991, EC 2.3.1.16). Catalysed by acetyl-CoA acyltransferase: HYG81_11845, HYG81_11930, HYG81_24725.
Step 5: Tetradecanoyl-CoA <=> trans-Tetradec-2-enoyl-CoA. Tetradecanoyl-CoA + FAD <=> trans-Tetradec-2-enoyl-CoA + FADH2 (R03990, EC 1.3.8.7). Catalysed by acyl-CoA dehydrogenase: HYG81_11925, HYG81_23815.
Step 6: trans-Tetradec-2-enoyl-CoA <=> (S)-3-Hydroxytetradecanoyl-CoA. Reaction R04740. No gene is listed for this step.
Step 7: (S)-3-Hydroxytetradecanoyl-CoA <=> 3-Oxotetradecanoyl-CoA. Reaction R04739. No gene is listed for this step.
Step 8: 3-Oxotetradecanoyl-CoA <=> Lauroyl-CoA + Acetyl-CoA. Lauroyl-CoA + Acetyl-CoA <=> CoA + 3-Oxotetradecanoyl-CoA (R03858, EC 2.3.1.16). Catalysed by acetyl-CoA acyltransferase: HYG81_11845, HYG81_11930, HYG81_24725.
Step 9: Lauroyl-CoA <=> 2-trans-Dodecenoyl-CoA. Lauroyl-CoA + FAD <=> 2-trans-Dodecenoyl-CoA + FADH2 (R03857, EC 1.3.8.7). Catalysed by acyl-CoA dehydrogenase: HYG81_11925, HYG81_23815.
Step 10: 2-trans-Dodecenoyl-CoA <=> (S)-3-Hydroxydodecanoyl-CoA. Reaction R04170. No gene is listed for this step.
Step 11: (S)-3-Hydroxydodecanoyl-CoA <=> 3-Oxododecanoyl-CoA. Reaction R04741. No gene is listed for this step.
Step 12: 3-Oxododecanoyl-CoA <=> Decanoyl-CoA + Acetyl-CoA. Decanoyl-CoA + Acetyl-CoA <=> CoA + 3-Oxododecanoyl-CoA (R04742, EC 2.3.1.16). Catalysed by acetyl-CoA acyltransferase: HYG81_11845, HYG81_11930, HYG81_24725.
Step 13: Decanoyl-CoA <=> trans-Dec-2-enoyl-CoA. Decanoyl-CoA + FAD <=> trans-Dec-2-enoyl-CoA + FADH2 (R04754, EC 1.3.8.7). Catalysed by acyl-CoA dehydrogenase: HYG81_11925, HYG81_23815.
Step 14: trans-Dec-2-enoyl-CoA <=> (S)-Hydroxydecanoyl-CoA. Reaction R04744. No gene is listed for this step.
Step 15: (S)-Hydroxydecanoyl-CoA <=> 3-Oxodecanoyl-CoA. Reaction R04743. No gene is listed for this step.
Step 16: 3-Oxodecanoyl-CoA <=> Octanoyl-CoA + Acetyl-CoA. Octanoyl-CoA + Acetyl-CoA <=> CoA + 3-Oxodecanoyl-CoA (R03778, EC 2.3.1.16). Catalysed by acetyl-CoA acyltransferase: HYG81_11845, HYG81_11930, HYG81_24725.
Step 17: Octanoyl-CoA <=> trans-Oct-2-enoyl-CoA. Octanoyl-CoA + FAD <=> trans-Oct-2-enoyl-CoA + FADH2 (R03777, EC 1.3.8.7). Catalysed by acyl-CoA dehydrogenase: HYG81_11925, HYG81_23815.
Step 18: trans-Oct-2-enoyl-CoA <=> (S)-3-Hydroxyoctanoyl-CoA. Reaction R04746. No gene is listed for this step.
Step 19: (S)-3-Hydroxyoctanoyl-CoA <=> 3-Oxooctanoyl-CoA. Reaction R04745. No gene is listed for this step.
Step 20: 3-Oxooctanoyl-CoA <=> Hexanoyl-CoA + Acetyl-CoA. Hexanoyl-CoA + Acetyl-CoA <=> CoA + 3-Oxooctanoyl-CoA (R04747, EC 2.3.1.16). Catalysed by acetyl-CoA acyltransferase: HYG81_11845, HYG81_11930, HYG81_24725.
Step 21: Hexanoyl-CoA <=> trans-Hex-2-enoyl-CoA. Hexanoyl-CoA + FAD <=> trans-Hex-2-enoyl-CoA + FADH2 (R04751, EC 1.3.8.7). Catalysed by acyl-CoA dehydrogenase: HYG81_11925, HYG81_23815.
Step 22: trans-Hex-2-enoyl-CoA <=> (S)-Hydroxyhexanoyl-CoA. Reaction R04749. No gene is listed for this step.
Step 23: (S)-Hydroxyhexanoyl-CoA <=> 3-Oxohexanoyl-CoA. Reaction R04748. No gene is listed for this step.
